1,3-propanediol biosynthesis (engineered) in an organism or community that the file does not name
Subsystem of GCA_003086375-draft (mjrimon/Sulfolobus-panGEM), a genome-scale metabolic model of an organism or community that the file does not name. It holds 11 reactions and 2 genes.

1. ATP:D-glucose 6-phosphotransferase, EC 2.7.1.1, 2.7.1.2
   D-Glucose + ATP -> H+ + ADP + D-glucose-6-phosphate  (cytosol)
   KEGG R00299; MetaNetX MNXR100612

2. D-glucose-6-phosphate aldose-ketose-isomerase, EC 5.3.1.9
   D-glucose-6-phosphate <-> D-fructose-6-phosphate  (cytosol)
   Genes: PVU71146.1
   KEGG R00771; MetaNetX MNXR106678

3. beta-D-Glucose 6-phosphate ketol-isomerase, EC 5.3.1.9
   beta-D-Glucose 6-phosphate <-> D-fructose-6-phosphate  (cytosol)
   Genes: PVU71146.1

4. alpha-D-Glucose 6-phosphate ketol-isomerase, EC 5.3.1.9
   D-glucose-6-phosphate <-> beta-D-Glucose 6-phosphate  (cytosol)
   Genes: PVU71146.1

5. D-fructose-1,6-bisphosphate D-glyceraldehyde-3-phosphate-lyase (glycerone-phosphate-forming), EC 4.1.2.13, 4.1.2.7
   D-fructose-1,6-bisphosphate <-> Glycerone-phosphate + Glyceraldehyde3-phosphate  (cytosol)
   Genes: PVU69134.1
   KEGG R01068; MetaNetX MNXR99459

6. Sedoheptulose 1,7-bisphosphate D-glyceraldehyde-3-phosphate-lyase, EC 4.1.2.13, 4.1.2.7
   Sedoheptulose 1,7-bisphosphate <-> Glycerone-phosphate + D-Erythrose4-phosphate  (cytosol)
   Genes: PVU69134.1
   KEGG R01829; MetaNetX MNXR99461

7. D-Fructose 1-phosphate D-glyceraldehyde-3-phosphate-lyase, EC 4.1.2.13, 4.1.2.7
   D-fructose-1-phosphate <-> Glycerone-phosphate + D-Glyceraldehyde  (cytosol)
   Genes: PVU69134.1
   KEGG R02568; MetaNetX MNXR99460

8. beta-D-fructose-1,6-bisphosphate D-glyceraldehyde-3-phosphate-lyase (glycerone-phosphate-forming), EC 4.1.2.13, 4.1.2.7
   1,6-di-O-phosphonato-beta-D-fructofuranose <-> Glycerone-phosphate + Glyceraldehyde3-phosphate  (cytosol)
   Genes: PVU69134.1

9. ATP:beta-D-glucose 6-phosphotransferase, EC 2.7.1.1, 2.7.1.2
   ATP + beta-D-Glucose -> H+ + ADP + beta-D-Glucose 6-phosphate  (cytosol)
   KEGG R01600; MetaNetX MNXR107081

10. ATP:alpha-D-glucose 6-phosphotransferase, EC 2.7.1.1, 2.7.1.2
   ATP + ALPHA-D-GLUCOSE -> H+ + ADP + 6-O-phosphonato-alpha-D-glucopyranose  (cytosol)

11. alpha-D-Glucose 6-phosphate ketol-isomerase, EC 5.3.1.9
   6-O-phosphonato-alpha-D-glucopyranose <-> 6-O-phosphonato-beta-D-fructofuranose  (cytosol)
   Genes: PVU71146.1